glucosinolate biosynthesis from tyrosine in an organism or community that the file does not name
Subsystem of filtered-Reactions.tbl (DriesClose/Validation-PaRMMoSaHN), a genome-scale metabolic model of an organism or community that the file does not name. It holds 7 reactions and 3 genes.

reaction | equation | compartment | EC | gene rule | PMID
rxn00566_c0: L-Cysteine hydrogen-sulfide-lyase (deaminating; pyruvate-forming) | H2O + L-Cysteine => H+ + Pyruvate + NH3 + H2S | cytosol | 4.4.1.1, 4.2.1.15 | EABAIN_00305 or EABAIN_04230 or EABAIN_10765 | -
rxn01735_c0: L-Cystine L-Cysteine-lyase (deaminating) | H2O + L-Cystine <=> Pyruvate + NH3 + Thiocysteine | cytosol | 4.4.1.1, 4.2.1.15 | EABAIN_00305 or EABAIN_04230 or EABAIN_10765 | -
rxn00950_c0: Cystathionine L-homocysteine-lyase (deaminating) | H2O + Cystathionine => Pyruvate + NH3 + Homocysteine | cytosol | 4.4.1.13, 4.4.1.6, 4.4.1.8 | EABAIN_00305 or EABAIN_04230 | -
rxn03379_c0: Selenocystathionine L-homocysteine-lyase (deaminating) | H2O + Selenocystathionine => Pyruvate + NH3 + Selenohomocysteine | cytosol | 4.4.1.13, 4.4.1.6, 4.4.1.8 | EABAIN_00305 or EABAIN_04230 | -
rxn06282_c0: S-Alkyl-L-cysteine alkylthiol-lyase (deaminating) | H2O + H+ + S-Alkyl-L-cysteine => Pyruvate + NH3 + Alkyl thiol | cytosol | 4.4.1.13, 4.4.1.6, 4.4.1.8 | EABAIN_00305 or EABAIN_04230 | -
rxn06404_c0: RS-CH2-CH(NH3+)COO- thiol-lyase (deaminating) | H2O + H+ + S-Aryl-L-cysteine => Pyruvate + NH3 + RSH | cytosol | 4.4.1.13, 4.4.1.6, 4.4.1.8 | EABAIN_00305 or EABAIN_04230 | -
rxn15166_c0: L-cystathionine L-homocysteine-lyase (deaminating; pyruvate-forming) | H2O + (2R)-2-azaniumyl-4-{[(2R)-2-azaniumyl-2-carboxylatoethyl]sulfanyl}butanoate => Pyruvate + NH3 + Homocysteine | cytosol | 4.4.1.13, 4.4.1.6, 4.4.1.8 | EABAIN_00305 or EABAIN_04230 | -